946_or_mb1_mdr_rdr_dp_mb2_lib_bz_fix (JorgeAEP/JorgeEspejel_MasterThesis): genome-scale metabolic model of an organism or community that the file does not name
File 946_or_mb1_mdr_rdr_dp_mb2_lib_bz_fix.xml in the GitHub repository JorgeAEP/JorgeEspejel_MasterThesis.

The model has 2994 reactions, 1913 metabolites and 1652 genes. Metabolites by compartment: cytosol 1243, periplasm 344, extracellular space 326.
The model file names no subsystems; reactions are grouped by the subsystem or pathway that their identifiers have in BiGG, VMH, KEGG or MetaCyc, so a group may be only a fragment of its pathway.

Subsystems (reactions, genes):
- Exchange and demand reactions: 331, 0
- Transport, Inner Membrane: 266, 234
- Fatty Acid Metabolism: 150, 15
- Alternate Carbon Metabolism: 143, 173
- Transport: 143, 152
- Glycerophospholipid metabolism: 133, 30
- Cofactor and Prosthetic Group Biosynthesis: 126, 153
- Transport, Outer Membrane Porin: 121, 7
- Nucleotide Salvage Pathway: 100, 100
- PHAs Metabolism: 96, 5
- Transport, Outer Membrane: 88, 18
- Inorganic Ion Transport and Metabolism: 65, 82
- Membrane Lipid Metabolism: 56, 41
- Cell Envelope Biosynthesis: 50, 50
- Oxidative Phosphorylation: 48, 84
- Arginine and proline metabolism: 45, 52
- Transport, ABC system: 33, 40
- Murein Recycling: 32, 35
- Transport, extracellular: 30, 22
- Cholesterol degradation: 29, 14
- Reactions with no subsystem: 29, 28
- Purine and Pyrimidine Biosynthesis: 28, 34
- Valine, leucine, and isoleucine metabolism: 24, 44
- Glycolysis / Gluconeogenesis: 24, 41
- Tyrosine, Tryptophan, and Phenylalanine Metabolism: 22, 36
- Alternate Carbon and Nitrogen source, Amines and Polyamines Metabolism: 22, 14
- Alternate Carbon and Nitrogen source, Dipeptide Metabolism: 19, 3
- Transport, solvent extrusion: 19, 16
- Methionine Metabolism: 18, 27
- Pyruvate metabolism: 17, 26
- Citric Acid Cycle: 17, 32
- Threonine and Lysine Metabolism: 17, 30
- Histidine metabolism: 17, 20
- Aromatic Compounds Degradation, B Ketoadipate pathway: 16, 17
- Cysteine Metabolism: 16, 27
- Nitrogen metabolism: 16, 14
- Amino Acid Metabolism: 15, 6
- Pentose phosphate pathway: 15, 18
- Butanoate metabolism: 14, 21
- Iron uptake and metabolism: 14, 12
- Murein Biosynthesis: 13, 13
- Glycine and Serine Metabolism: 13, 24
- Folate Metabolism: 13, 17
- Carbohydrates and related molecules: 13, 9
- Lysine metabolism: 12, 13
- Lipids: 11, 11
- Valine, leucine and isoleucine degradation: 11, 27
- Alanine and Aspartate Metabolism: 11, 21
- ATP-driven transport: 11, 20
- Amino acids and related molecules: 11, 4
- Xenobiotic tolerance: 11, 5
- Membrane Metabolism: 11, 3
- Lipopolysaccharide Biosynthesis / Recycling: 11, 10
- Alternate Carbon and Nitrogen source, D Amino acids Metabolism: 10, 3
- 4 hydroxyphenylacetate catabolism: 9, 8
- Nucleotide Metabolism: 8, 5
- Aromatic Compound degradation: 8, 6
- Phosphate and sulfur: 8, 2
- Cofactor and Prosthetic Group Metabolism: 8, 12
- Starch and sucrose metabolism: 8, 6
- Anaplerotic Reactions: 8, 9
- Metabolite Repair: 8, 2
- Alternate Carbon, Levulinate Metabolism: 7, 3
- Fructose and mannose metabolism: 7, 10
- Propanoate metabolism: 7, 8
- Fatty Acid Degradation: 7, 11
- Sulfur metabolism: 7, 7
- Glyoxylate and dicarboxylate metabolism: 7, 19
- Fatty acid activation: 7, 4
- Glutamate metabolism: 7, 9
- Tyrosine metabolism: 6, 11
- Alternate Carbon and Nitrogen source, Nucleotide Metabolism: 6, 5
- Aromatic Compounds Degradation, Nicotinic acid pathway: 6, 7
- Carbohydrate Metabolism: 6, 5
- Secondary transporters: 6, 3
- Central Metabolism: 5, 5
- Glyoxylate Metabolism: 5, 6
- Methylglyoxal Metabolism: 5, 13
- Vitamins and Cofactor Biosynthesis: 5, 2
- Redox Metabolism: 5, 5
- Other Amino Acid Metabolism: 5, 10
- Phenylalanine, tyrosine and tryptophan biosynthesis: 5, 5
- Heavy Metal Tolerance: 5, 4
- Energy Metabolism: 5, 6
- NAD Metabolism: 5, 5
- Selenoamino acid metabolism: 4, 3
- Transport of unknown mechanism: 4, 0
- Purine metabolism: 4, 6
- Glycine, serine and threonine metabolism: 4, 5
- Nucleotides: 4, 5
- Membrane bioenergetics: 4, 4
- Pyrimidine catabolism: 4, 3
- Phenylalanine metabolism: 4, 7
- Glycolysis: 3, 5
- Alternate Carbon and Nitrogen source, Ectoine Metabolism: 3, 3
- Purine metabolism (De novo): 3, 4
- TCA cycle: 3, 4
- Stickland Reaction: 3, 2
- Glycerolipid metabolism: 3, 9
- Tryptophan metabolism: 3, 7
- Lysine degradation: 3, 3
- Nicotinate and nicotinamide metabolism: 3, 3
- Galactose metabolism: 3, 2
- Aromatic Compounds Degradation, Phenylacetyl CoA Catabolom: 3, 2
- Pyrimidine metabolism: 3, 4
- Alternate Carbon, Ascorbate and Aldarate Metabolism: 3, 1
- Glutathione metabolism: 3, 8
- Terpenoid backbone biosynthesis: 3, 11
- Inorganic polyphosphates metabolism: 3, 2
- Fatty acid synthesis: 3, 2
- Vitamin B6 metabolism: 3, 1
- Lipid Metabolism: 2, 1
- Pentose and glucuronate interconversions: 2, 1
- Riboflavin metabolism: 2, 5
- Vitamins & Cofactor Biosynthesis: 2, 1
- Purine synthesis: 2, 1
- beta-Alanine metabolism: 2, 3
- ROS Detoxification: 2, 7
- Sulfite metabolism: 2, 4
- Fatty acid biosynthesis: 2, 1
- Folate biosynthesis: 2, 2
- Phenylacetyl-CoA pathway: 2, 4
- PEP-dependent transporter: 2, 2
- Calvin cycle/Pentose phosphate pathway: 2, 2
- Aromatic Compounds Degradation, Toluene Pathway: 2, 0
- Oxidoreduction of electron transfer metabolites: 2, 3
- Channel-type facilitator: 2, 3
- Biomass and maintenance functions: 2, 2
- Gluconeogenesis: 2, 1
- Benzoate degradation: 1, 2
- Urea cycle and metabolism of amino groups: 1, 4
- Cofactor and Prosthetic Group Biosynthesis, Thiamine Metabolism: 1, 0
- Alternate Carbon and Nitrogen source, Hydroxy proline metabolism: 1, 1
- PHB byosynthesis: 1, 1
- Amino acid metabolism: Valine, Leucine and Isoleucine biosynthesis: 1, 5
- Energy Production and Conversion: 1, 1
- Alternate Carbon, Butanediol Metabolism: 1, 5
- Coenzymes and prosthetic groups: 1, 2
- IMP Biosynthesis: 1, 1
- 1 2 Propanediol Catabolism: 1, 1
- Ubiquinone Biosynthesis: 1, 1
- Cofactor and Prosthetic Group Biosynthesis, Pantothenate and CoA Biosynthesis: 1, 1
- Urea cycle/amino group metabolism: 1, 1
- Cell Envelope Biosynthesis, Cellulose Metabolism: 1, 1
- Cellulose Metabolism: 1, 1
- Other function: 1, 1
- Carbon metabolism: 1, 3
- Lysine biosynthesis: 1, 1
- One carbon pool by folate: 1, 0
- Methane metabolism: 1, 8
- Photosynthesis: 1, 2
- Vitamin B12 and protoheme metabolism: 1, 1
- Amino acid metabolism: Alanine, Aspartate and Glutamate metabolism: 1, 1
- Hydrogen production: 1, 1
- Citrate cycle (TCA cycle): 1, 1
- Fatty acid elongation: 1, 3
- Alternate Carbon: 1, 1
- Cofactor and Prosthetic Group Biosynthesis, Terpenoid backbone biosynthesis: 1, 1
- Cysteine and methionine metabolism: 1, 1
- Inositol phosphate metabolism: 1, 1
- Inositol Metabolism: 1, 2
- Other: 1, 0
- Aromatic Acid Breakdown: 1, 2
- D-Arginine and D-ornithine metabolism: 1, 1
- ORN transport: 1, 1
- Photorespiration/Glyoxylate Degredation: 1, 1
- penicillin breakdown: 1, 1
- Glyoxylate Biosynthesis: 1, 0
- Aromatic Compounds Degradation, Homogentisate pathway: 1, 1
- Pyridoxine Metabolism: 1, 1
- Alanine, aspartate and glutamate metabolism: 1, 1
- Thiamine metabolism: 1, 1
- UREA CYCLE: 1, 8
- Nucleotides and nucleic acids: 1, 3

Biomass reaction Biomass reaction: 0.000223 10-Formyltetrahydrofolate [cytosol] + 0.513689 L-Alanine [cytosol] + 0.000223 S-Adenosyl-L-methionine [cytosol] + 0.295792 L-Arginine [cytosol] + 0.241055 L-Asparagine [cytosol] + 0.241055 L-Aspartate [cytosol] + 54.1248 ATP [cytosol] + 0.005205 Calcium [cytosol] + 0.005205 Chloride [cytosol] + 0.000576 Coenzyme A [cytosol] + 0.0001 Co2+ [cytosol] + 0.133508 CTP [cytosol] + 0.000709 Copper [cytosol] + 0.09158 L-Cysteine [cytosol] + 0.026166 DATP [cytosol] + 0.027017 DCTP [cytosol] + 0.027017 DGTP [cytosol] + 0.026166 DTTP [cytosol] + 0.000223 Flavin adenine dinucleotide oxidized [cytosol] + 0.006715 Fe2+ [cytosol] + 0.007808 Iron (Fe3+) [cytosol] + 0.26316 L-Glutamine [cytosol] + 0.26316 L-Glutamate [cytosol] + 0.612638 Glycine [cytosol] + 0.215096 GTP [cytosol] + 48.6015 H2O [cytosol] + 0.094738 L-Histidine [cytosol] + 0.290529 L-Isoleucine [cytosol] + 0.195193 Potassium [cytosol] + 0.019456 KDO(2)-lipid IV(A) [periplasm] + 0.450531 L-Leucine [cytosol] + 0.343161 L-Lysine [cytosol] + 0.153686 L-Methionine [cytosol] + 0.008675 Magnesium [cytosol] + 0.000223 5,10-Methylenetetrahydrofolate [cytosol] + 0.000691 Manganese [cytosol] + 0.0001 Menaquinol 8 [cytosol] + 0.013894 Two disacharide linked murein units, pentapeptide crosslinked tetrapeptide (A2pm->D-ala) (middle of chain) [periplasm] + 0.001831 Nicotinamide adenine dinucleotide [cytosol] + 0.000447 Nicotinamide adenine dinucleotide phosphate [cytosol] + 0.017868 Phosphatidylethanolamine (dihexadecanoyl, n-C16:0) [cytosol] + 0.045946 Phosphatidylethanolamine (dihexadecanoyl, n-C16:0) [periplasm] + 0.054154 Phosphatidylethanolamine (dihexadec-9enoyl, n-C16:1) [cytosol] + 0.02106 Phosphatidylethanolamine (dihexadec-9enoyl, n-C16:1) [periplasm] + 0.185265 L-Phenylalanine [cytosol] + 0.000223 Protoheme [cytosol] + 0.221055 L-Proline [cytosol] + 0.000223 Pyridoxal 5'-phosphate [cytosol] + 0.000223 Riboflavin [cytosol] + 0.215792 L-Serine [cytosol] + 0.000223 Siroheme [cytosol] + 0.004338 Sulfate [cytosol] + 0.000223 5,6,7,8-Tetrahydrofolate [cytosol] + 0.000223 Thiamine diphosphate [cytosol] + 0.253687 L-Threonine [cytosol] + 0.056843 L-Tryptophan [cytosol] + 0.137896 L-Tyrosine [cytosol] + 0.144104 UTP [cytosol] + 0.423162 L-Valine [cytosol] + 0.000341 Zinc [cytosol] => 53.95 ADP [cytosol] + 53.95 H+ [cytosol] + 53.9457 Phosphate [cytosol] + 0.773903 Diphosphate [cytosol]